# Microbial metabolism in diverse environments - Paenibacillus sp. FSL P4-0081 (part 1 of 2)
KEGG pathway paen01120
Organism: Paenibacillus sp. FSL P4-0081 (Prokaryotes > Bacteria > Bacilli > Paenibacillus)
The steps and any description are KEGG's general ones. This genome's genes are matched to them by orthology.
Class: Pathway map

[Pentose phosphate pathway (Pentose phosphate cycle) (module M00004, complete in this genome)]
(1) beta-D-Glucose 6-phosphate <=> D-Glucono-1,5-lactone 6-phosphate. beta-D-Glucose 6-phosphate + NADP+ <=> D-Glucono-1,5-lactone 6-phosphate + NADPH + H+ (R02736, EC 1.1.1.363, 1.1.1.49). Catalysed by glucose-6-phosphate 1-dehydrogenase: P40081_21125, P40081_32370. Alternatively: beta-D-Glucose 6-phosphate + NAD+ <=> D-Glucono-1,5-lactone 6-phosphate + NADH + H+ (R10907, EC 1.1.1.363). Catalysed by glucose-6-phosphate 1-dehydrogenase: P40081_21125, P40081_32370.
(2) D-Glucono-1,5-lactone 6-phosphate <=> 6-Phospho-D-gluconate. D-Glucono-1,5-lactone 6-phosphate + H2O <=> 6-Phospho-D-gluconate (R02035, EC 3.1.1.31). Catalysed by 6-phosphogluconolactonase: P40081_02545, P40081_16195.
(3) 6-Phospho-D-gluconate <=> D-Ribulose 5-phosphate. 6-Phospho-D-gluconate + NADP+ <=> D-Ribulose 5-phosphate + CO2 + NADPH + H+ (R01528, EC 1.1.1.44). Catalysed by 6-phosphogluconate dehydrogenase: P40081_15645, P40081_21120. Alternatively: 6-Phospho-D-gluconate + NAD+ <=> D-Ribulose 5-phosphate + CO2 + NADH + H+ (R10221, EC 1.1.1.343). Catalysed by 6-phosphogluconate dehydrogenase: P40081_15645, P40081_21120.
(4) D-Ribulose 5-phosphate <=> D-Xylulose 5-phosphate (R01529, EC 5.1.3.1). Catalysed by ribulose-phosphate 3-epimerase: P40081_15965.
(5) From the product of step 3: D-Ribulose 5-phosphate <=> D-Ribose 5-phosphate. D-Ribose 5-phosphate <=> D-Ribulose 5-phosphate (R01056, EC 5.3.1.6). Catalysed by ribose 5-phosphate isomerase A: P40081_16255.
(6) D-Ribose 5-phosphate + D-Xylulose 5-phosphate <=> Sedoheptulose 7-phosphate + D-Glyceraldehyde 3-phosphate. Sedoheptulose 7-phosphate + D-Glyceraldehyde 3-phosphate <=> D-Ribose 5-phosphate + D-Xylulose 5-phosphate (R01641, EC 2.2.1.1). Catalysed by transketolase: P40081_07275, P40081_27900, P40081_27905.
(7) Sedoheptulose 7-phosphate + D-Glyceraldehyde 3-phosphate <=> D-Erythrose 4-phosphate + D-Fructose 6-phosphate (R08575, EC 2.2.1.2). Catalysed by transaldolase: P40081_16235.
(8) D-Erythrose 4-phosphate + D-Xylulose 5-phosphate <=> D-Fructose 6-phosphate + D-Glyceraldehyde 3-phosphate. D-Fructose 6-phosphate + D-Glyceraldehyde 3-phosphate <=> D-Erythrose 4-phosphate + D-Xylulose 5-phosphate (R01067, EC 2.2.1.1). Catalysed by transketolase: P40081_07275, P40081_27900, P40081_27905.
(9) D-Fructose 6-phosphate <=> alpha-D-Glucose 6-phosphate. alpha-D-Glucose 6-phosphate <=> D-Fructose 6-phosphate (R13199, EC 5.3.1.9). Catalysed by glucose-6-phosphate isomerase: P40081_07300.
(10) alpha-D-Glucose 6-phosphate <=> beta-D-Glucose 6-phosphate (R02739, EC 5.3.1.9). Catalysed by glucose-6-phosphate isomerase: P40081_07300.

[Galacturonate degradation, bacteria, galacturonate => pyruvate + glyceraldehyde-3P (module M00631, complete in this genome)]
(1) D-Galacturonate <=> D-Tagaturonate (R01983, EC 5.3.1.12). Catalysed by glucuronate isomerase: P40081_17790, P40081_25150.
(2) D-Tagaturonate <=> D-Altronate. D-Altronate + NAD+ <=> D-Tagaturonate + NADH + H+ (R02555, EC 1.1.1.58). Catalysed by tagaturonate reductase: P40081_25140.
(3) D-Altronate <=> 2-Dehydro-3-deoxy-D-gluconate. D-Altronate <=> 2-Dehydro-3-deoxy-D-gluconate + H2O (R01540, EC 4.2.1.7). Catalysed by altronate hydrolase: P40081_25145.
(4) 2-Dehydro-3-deoxy-D-gluconate <=> 2-Dehydro-3-deoxy-6-phospho-D-gluconate. ATP + 2-Dehydro-3-deoxy-D-gluconate <=> ADP + 2-Dehydro-3-deoxy-6-phospho-D-gluconate (R01541, EC 2.7.1.45). Catalysed by 2-dehydro-3-deoxygluconokinase: P40081_29430, P40081_33295.
(5) 2-Dehydro-3-deoxy-6-phospho-D-gluconate <=> Pyruvate + D-Glyceraldehyde 3-phosphate. 2-Dehydro-3-deoxy-6-phospho-D-gluconate <=> D-Glyceraldehyde 3-phosphate + Pyruvate (R05605, EC 4.1.2.14). Catalysed by 2-dehydro-3-deoxyphosphogluconate aldolase / (4S)-4-hydroxy-2-oxoglutarate aldolase: P40081_29425.

[Formaldehyde assimilation, ribulose monophosphate pathway (module M00345, complete in this genome)]
(1) D-Ribulose 5-phosphate + Formaldehyde <=> D-arabino-Hex-3-ulose 6-phosphate (R05338, EC 4.1.2.43). Catalysed by 3-hexulose-6-phosphate synthase: P40081_36070.
(2) D-arabino-Hex-3-ulose 6-phosphate <=> D-Fructose 6-phosphate (R05339, EC 5.3.1.27). Catalysed by 6-phospho-3-hexuloisomerase: P40081_36065.
(3) D-Fructose 6-phosphate <=> D-Fructose 1,6-bisphosphate. ATP + D-Fructose 6-phosphate <=> ADP + D-Fructose 1,6-bisphosphate (R00756, EC 2.7.1.11). Catalysed by 6-phosphofructokinase 1: P40081_12735; 6-phosphofructokinase 2: P40081_10300.
(4) D-Fructose 1,6-bisphosphate <=> D-Glyceraldehyde 3-phosphate. D-Fructose 1,6-bisphosphate <=> Glycerone phosphate + D-Glyceraldehyde 3-phosphate (R01068, EC 4.1.2.13). Catalysed by fructose-bisphosphate aldolase, class I: P40081_11785; fructose-bisphosphate aldolase, class II: P40081_00595, P40081_32850.

[Assimilatory sulfate reduction, sulfate => H2S (module M00176, complete in this genome)]
(1) Sulfate <=> Adenylyl sulfate. ATP + Sulfate <=> Diphosphate + Adenylyl sulfate (R00529, EC 2.7.7.4). Catalysed by sulfate adenylyltransferase: sat (P40081_33995).
(2) Adenylyl sulfate <=> 3'-Phosphoadenylyl sulfate. ATP + Adenylyl sulfate <=> ADP + 3'-Phosphoadenylyl sulfate (R00509, EC 2.7.1.25). Catalysed by adenylylsulfate kinase: P40081_06365.
(3) 3'-Phosphoadenylyl sulfate <=> Sulfite. Thioredoxin + 3'-Phosphoadenylyl sulfate <=> Thioredoxin disulfide + Sulfite + Adenosine 3',5'-bisphosphate (R02021, EC 1.8.4.8). Catalysed by phosphoadenosine phosphosulfate reductase: P40081_34000.
(4) Sulfite <=> Hydrogen sulfide. Hydrogen sulfide + 3 NADP+ + 3 H2O <=> Sulfite + 3 NADPH + 3 H+ (R00858, EC 1.8.1.2). Catalysed by sulfite reductase (NADPH) flavoprotein alpha-component: P40081_23010; sulfite reductase (NADPH) hemoprotein beta-component: P40081_23005.

[Phosphate acetyltransferase-acetate kinase pathway, acetyl-CoA => acetate (module M00579, complete in this genome)]
(1) Acetyl-CoA <=> Acetyl phosphate. Acetyl-CoA + Orthophosphate <=> CoA + Acetyl phosphate (R00230, EC 2.3.1.8). Catalysed by putative phosphotransacetylase: P40081_21460.
(2) Acetyl phosphate <=> Acetate. ATP + Acetate <=> ADP + Acetyl phosphate (R00315, EC 2.7.2.1). Catalysed by acetate kinase: P40081_23460.

[CAM (Crassulacean acid metabolism), dark (module M00168, complete in this genome)]
(1) Phosphoenolpyruvate + CO2 <=> Oxaloacetate. Orthophosphate + Oxaloacetate <=> H2O + Phosphoenolpyruvate + CO2 (R00345, EC 4.1.1.31). Catalysed by phosphoenolpyruvate carboxylase: P40081_33730.
(2) Oxaloacetate <=> (S)-Malate. (S)-Malate + NAD+ <=> Oxaloacetate + NADH + H+ (R00342, EC 1.1.1.37). Catalysed by malate dehydrogenase: P40081_11425.

[Reductive pentose phosphate cycle (Calvin cycle) (module M00165, partly present)]
(1) CO2 + D-Ribulose 1,5-bisphosphate <=> 3-Phospho-D-glycerate. Reaction R00024. No gene is listed for this step.
(2) 3-Phospho-D-glycerate <=> 3-Phospho-D-glyceroyl phosphate. ATP + 3-Phospho-D-glycerate <=> ADP + 3-Phospho-D-glyceroyl phosphate (R01512, EC 2.7.2.3). Catalysed by phosphoglycerate kinase: pgk (P40081_00905).
(3) 3-Phospho-D-glyceroyl phosphate <=> D-Glyceraldehyde 3-phosphate. D-Glyceraldehyde 3-phosphate + Orthophosphate + NAD+ <=> 3-Phospho-D-glyceroyl phosphate + NADH + H+ (R01061, EC 1.2.1.12). Catalysed by glyceraldehyde 3-phosphate dehydrogenase (phosphorylating): P40081_00900.
(4) D-Glyceraldehyde 3-phosphate <=> Glycerone phosphate (R01015, EC 5.3.1.1). Catalysed by triosephosphate isomerase (TIM): tpiA (P40081_00910).
(5) D-Glyceraldehyde 3-phosphate + Glycerone phosphate <=> D-Fructose 1,6-bisphosphate. Reaction R01068 (P40081_11785, P40081_00595, P40081_32850), as in step 4 of module M00345.
(6) D-Fructose 1,6-bisphosphate <=> D-Fructose 6-phosphate. D-Fructose 1,6-bisphosphate + H2O <=> D-Fructose 6-phosphate + Orthophosphate (R00762, EC 3.1.3.11). Catalysed by fructose-1,6-bisphosphatase II: glpX (P40081_06325).
(7) D-Fructose 6-phosphate + D-Glyceraldehyde 3-phosphate <=> D-Erythrose 4-phosphate + D-Xylulose 5-phosphate. Reaction R01067 (P40081_07275, P40081_27900, P40081_27905), as in step 8 of module M00004.
(8) D-Erythrose 4-phosphate + Glycerone phosphate <=> Sedoheptulose 1,7-bisphosphate. Sedoheptulose 1,7-bisphosphate <=> Glycerone phosphate + D-Erythrose 4-phosphate (R01829, EC 4.1.2.13). Catalysed by fructose-bisphosphate aldolase, class I: P40081_11785; fructose-bisphosphate aldolase, class II: P40081_00595, P40081_32850.
(9) From the product of step 7: D-Erythrose 4-phosphate + D-Fructose 6-phosphate <=> Sedoheptulose 7-phosphate + D-Glyceraldehyde 3-phosphate. Reaction R08575 (P40081_16235), as in step 7 of module M00004.
(10) From the product of step 8: Sedoheptulose 1,7-bisphosphate <=> Sedoheptulose 7-phosphate. Reaction R01845. No gene is listed for this step.
(11) Sedoheptulose 7-phosphate + D-Glyceraldehyde 3-phosphate <=> D-Ribose 5-phosphate + D-Xylulose 5-phosphate. Reaction R01641 (P40081_07275, P40081_27900, P40081_27905), as in step 6 of module M00004.
(12) D-Ribose 5-phosphate <=> D-Ribulose 5-phosphate. Reaction R01056 (P40081_16255), as in step 5 of module M00004.
(13) From the product of step 11: D-Xylulose 5-phosphate <=> D-Ribulose 5-phosphate. Reaction R01529 (P40081_15965), as in step 4 of module M00004.
(14) D-Ribulose 5-phosphate <=> D-Ribulose 1,5-bisphosphate. Reaction R01523. No gene is listed for this step.

[Reductive citrate cycle (Arnon-Buchanan cycle) (module M00173, partly present)]
(1) Acetyl-CoA <=> Pyruvate. 2 Reduced ferredoxin + Acetyl-CoA + CO2 + 2 H+ <=> 2 Oxidized ferredoxin + Pyruvate + CoA (R01196, EC 1.2.7.1). Catalysed by pyruvate ferredoxin oxidoreductase alpha subunit: P40081_21025; pyruvate ferredoxin oxidoreductase gamma subunit: P40081_21030.
(2) Pyruvate <=> Phosphoenolpyruvate. Reaction R00199 or R00206. No gene is listed for this step.
(3) Phosphoenolpyruvate <=> Oxaloacetate. Reaction R00345 (P40081_33730), as in step 1 of module M00168.
(4) Oxaloacetate <=> (S)-Malate. Reaction R00342 (P40081_11425), as in step 2 of module M00168.
(5) (S)-Malate <=> Fumarate. (S)-Malate <=> Fumarate + H2O (R01082, EC 4.2.1.2). Catalysed by fumarate hydratase, class I: P40081_11480.
(6) Fumarate <=> Succinate. Quinone + Succinate <=> Hydroquinone + Fumarate (R02164, EC 1.3.5.1). Catalysed by succinate dehydrogenase flavoprotein subunit: sdhA (P40081_31425); succinate dehydrogenase iron-sulfur subunit: sdhB (P40081_31420); succinate dehydrogenase cytochrome b subunit: P40081_31430.
(7) Succinate <=> Succinyl-CoA. ATP + Succinate + CoA <=> ADP + Orthophosphate + Succinyl-CoA (R00405, EC 6.2.1.5). Catalysed by succinyl-CoA synthetase alpha subunit: P40081_21945; succinyl-CoA synthetase beta subunit: sucC (P40081_21950).
(8) Succinyl-CoA <=> 2-Oxoglutarate. Reaction R01197. No gene is listed for this step.
(9) 2-Oxoglutarate <=> Isocitrate. Isocitrate + NADP+ <=> 2-Oxoglutarate + CO2 + NADPH + H+ (R00267, EC 1.1.1.42). Catalysed by isocitrate dehydrogenase: P40081_11420.
(10) Isocitrate <=> cis-Aconitate. Isocitrate <=> cis-Aconitate + H2O (R01900, EC 4.2.1.3). Catalysed by aconitate hydratase: P40081_03520.
(11) cis-Aconitate <=> Citrate. Citrate <=> cis-Aconitate + H2O (R01325, EC 4.2.1.3). Catalysed by aconitate hydratase: P40081_03520.
(12) Citrate <=> (3S)-Citryl-CoA. Reaction R01322. No gene is listed for this step.
(13) (3S)-Citryl-CoA <=> Oxaloacetate + Acetyl-CoA. Reaction R00354. No gene is listed for this step.

[Methylcitrate cycle (module M00982, partly present)]
(1) Oxaloacetate + Propanoyl-CoA <=> 2-Methylcitrate. 2-Methylcitrate + CoA <=> Propanoyl-CoA + Oxaloacetate + H2O (R00931, EC 2.3.3.5). Catalysed by 2-methylcitrate synthase: P40081_11415.
(2) 2-Methylcitrate <=> 2-Methyl-trans-aconitate. Reaction R11263. No gene is listed for this step.
(3) 2-Methyl-trans-aconitate <=> (Z)-But-2-ene-1,2,3-tricarboxylate. Reaction R11264. No gene is listed for this step.
(4) (Z)-But-2-ene-1,2,3-tricarboxylate <=> (2S,3R)-3-Hydroxybutane-1,2,3-tricarboxylate. (2S,3R)-3-Hydroxybutane-1,2,3-tricarboxylate <=> (Z)-But-2-ene-1,2,3-tricarboxylate + H2O (R04425, EC 4.2.1.99). Catalysed by aconitate hydratase A / 2-methylisocitrate dehydratase: P40081_03520.
(5) (2S,3R)-3-Hydroxybutane-1,2,3-tricarboxylate <=> Succinate. Reaction R00409. No gene is listed for this step.
(6) Succinate <=> Fumarate. Reaction R02164 (sdhA, sdhB, P40081_31430), as in step 6 of module M00173.
(7) Fumarate <=> (S)-Malate. Reaction R01082 (P40081_11480), as in step 5 of module M00173.
(8) (S)-Malate <=> Oxaloacetate. Reaction R00342 (P40081_11425), as in step 2 of module M00168. Alternatively: (S)-Malate + Quinone <=> Oxaloacetate + Hydroquinone (R00361, EC 1.1.5.4). Catalysed by malate dehydrogenase (quinone): P40081_37055.

[Assimilatory nitrate reduction, nitrate => ammonia (module M00531, partly present)]
(1) Nitrate <=> Nitrite. Nitrite + Acceptor + H2O <=> Nitrate + Reduced acceptor (R00798, EC 1.7.99.-). Catalysed by nitrate reductase / nitrite oxidoreductase, alpha subunit: narZ (P40081_08765); nitrate reductase / nitrite oxidoreductase, beta subunit: narH (P40081_08770); nitrate reductase gamma subunit: P40081_08780.
(2) Nitrite <=> Ammonia. Ammonia + 3 NAD+ + 2 H2O <=> Nitrite + 3 NADH + 3 H+ (R00787, EC 1.7.1.4). Catalysed by nitrite reductase [NAD(P)H] small subunit: P40081_18090, P40081_24865; nitrite reductase [NAD(P)H] large subunit: P40081_18085, P40081_24870. Alternatively: Ammonia + 3 NADP+ + 2 H2O <=> Nitrite + 3 NADPH + 3 H+ (R00789, EC 1.7.1.4). Catalysed by nitrite reductase [NAD(P)H] small subunit: P40081_18090, P40081_24865; nitrite reductase [NAD(P)H] large subunit: P40081_18085, P40081_24870.

[Further reactions]
  Acetyl-CoA <=> Malonyl-CoA. ATP + Acetyl-CoA + HCO3- <=> ADP + Orthophosphate + Malonyl-CoA (R00742, EC 6.4.1.2). Catalysed by acetyl-CoA carboxylase, biotin carboxylase subunit: P40081_24595; acetyl-CoA carboxylase carboxyl transferase subunit alpha: P40081_11375; acetyl-CoA carboxylase carboxyl transferase subunit beta: P40081_11370; acetyl-CoA carboxylase biotin carboxyl carrier protein: P40081_24600.
  Propenoyl-CoA <=> Propanoyl-CoA. Propanoyl-CoA + NADP+ <=> Propenoyl-CoA + NADPH + H+ (R00919, EC 1.3.1.-). Catalysed by acrylyl-CoA reductase (NADPH): P40081_14305.
  Acetoacetyl-CoA <=> Acetyl-CoA. 2 Acetyl-CoA <=> CoA + Acetoacetyl-CoA (R00238, EC 2.3.1.9). Catalysed by acetyl-CoA C-acetyltransferase: P40081_22450, P40081_25255, P40081_30580.
  Catechol <=> 2-Hydroxymuconate semialdehyde. Catechol + Oxygen <=> 2-Hydroxymuconate semialdehyde (R00816, EC 1.13.11.2). Catalysed by catechol 2,3-dioxygenase: P40081_14695.
  4-Hydroxy-2-oxopentanoate <=> Pyruvate + Acetaldehyde. Acetaldehyde + Pyruvate <=> 4-Hydroxy-2-oxopentanoate (R00750, EC 4.1.3.39). Catalysed by 4-hydroxy 2-oxovalerate aldolase: P40081_07925.
  Acetaldehyde <=> Acetyl-CoA. Acetaldehyde + CoA + NAD+ <=> Acetyl-CoA + NADH + H+ (R00228, EC 1.2.1.10). Catalysed by acetaldehyde dehydrogenase / alcohol dehydrogenase: P40081_24790.
  4-Methylcatechol <=> 2-Hydroxy-5-methyl-cis,cis-muconic semialdehyde. 4-Methylcatechol + Oxygen <=> 2-Hydroxy-5-methyl-cis,cis-muconic semialdehyde (R05295, EC 1.13.11.2). Catalysed by catechol 2,3-dioxygenase: P40081_14695.
  (R)-3-Hydroxybutanoyl-CoA <=> Crotonoyl-CoA. (R)-3-Hydroxybutanoyl-CoA <=> Crotonoyl-CoA + H2O (R03027, EC 4.2.1.55). Catalysed by 3-hydroxybutyryl-CoA dehydratase: P40081_22440.
  Oxaloacetate + Acetyl-CoA <=> Citrate. Citrate + CoA <=> Acetyl-CoA + H2O + Oxaloacetate (R00351, EC 2.3.3.1, 2.3.3.5). Catalysed by citrate synthase: P40081_11415, P40081_16590.
  Isocitrate <=> Oxalosuccinate. Isocitrate + NADP+ <=> Oxalosuccinate + NADPH + H+ (R01899, EC 1.1.1.42). Catalysed by isocitrate dehydrogenase: P40081_11420.
  Oxalosuccinate <=> 2-Oxoglutarate. Oxalosuccinate <=> 2-Oxoglutarate + CO2 (R00268, EC 1.1.1.42). Catalysed by isocitrate dehydrogenase: P40081_11420.
  2-Oxoglutarate <=> L-Glutamate. L-Glutamate + NADP+ + H2O <=> 2-Oxoglutarate + Ammonia + NADPH + H+ (R00248, EC 1.4.1.13, 1.4.1.4). Catalysed by glutamate dehydrogenase (NADP+): P40081_16845; glutamate synthase (NADPH) large chain: P40081_06030; glutamate synthase (NADPH) small chain: P40081_02110, P40081_20520.
  Glycine <=> L-Serine. 5,10-Methylenetetrahydrofolate + Glycine + H2O <=> Tetrahydrofolate + L-Serine (R00945, EC 2.1.2.1). Catalysed by glycine hydroxymethyltransferase: P40081_35135.
  D-Glycerate <=> 2-Phospho-D-glycerate. D-Glycerate + ATP <=> 2-Phospho-D-glycerate + ADP (R08572, EC 2.7.1.165). Catalysed by glycerate 2-kinase: P40081_25615.
  2-Phospho-D-glycerate <=> Phosphoenolpyruvate. 2-Phospho-D-glycerate <=> Phosphoenolpyruvate + H2O (R00658, EC 4.2.1.11). Catalysed by enolase 1/2/3: eno (P40081_00920).
  (3S)-3-Hydroxyadipyl-CoA <=> 3-Oxoadipyl-CoA. (3S)-3-Hydroxyadipyl-CoA + NAD+ <=> 3-Oxoadipyl-CoA + NADH + H+ (R06941, EC 1.1.1.157). Catalysed by 3-hydroxybutyryl-CoA dehydrogenase: P40081_23465.
  Acetate <=> Acetyl-CoA. ATP + Acetate + CoA <=> AMP + Diphosphate + Acetyl-CoA (R00235, EC 6.2.1.1). Catalysed by acetyl-CoA synthetase: P40081_04730, P40081_15725.
  Formate + Tetrahydrofolate <=> 10-Formyltetrahydrofolate. Tetrahydrofolate + Formate + ATP <=> ADP + Orthophosphate + 10-Formyltetrahydrofolate (R00943, EC 6.3.4.3). Catalysed by formate--tetrahydrofolate ligase: P40081_35375.
  10-Formyltetrahydrofolate <=> 5,10-Methenyltetrahydrofolate. 5,10-Methenyltetrahydrofolate + H2O <=> 10-Formyltetrahydrofolate + H+ (R01655, EC 3.5.4.9). Catalysed by methylenetetrahydrofolate dehydrogenase (NADP+) / methenyltetrahydrofolate cyclohydrolase: P40081_24570.
  5,10-Methenyltetrahydrofolate <=> 5,10-Methylenetetrahydrofolate. 5,10-Methylenetetrahydrofolate + NADP+ <=> 5,10-Methenyltetrahydrofolate + NADPH (R01220, EC 1.5.1.5). Catalysed by methylenetetrahydrofolate dehydrogenase (NADP+) / methenyltetrahydrofolate cyclohydrolase: P40081_24570.
  5,10-Methylenetetrahydrofolate <=> 5-Methyltetrahydrofolate. 5-Methyltetrahydrofolate + NAD+ <=> 5,10-Methylenetetrahydrofolate + NADH + H+ (R07168, EC 1.5.1.54). Catalysed by methionine synthase / methylenetetrahydrofolate reductase (NADH): P40081_15895.
  (2R)-3-Sulfolactate <=> 3-Sulfopyruvate. (2R)-3-Sulfolactate + NAD+ <=> 3-Sulfopyruvate + NADH + H+ (R07136, EC 1.1.1.37). Catalysed by malate dehydrogenase: P40081_11425.
  L-Aspartate <=> 4-Phospho-L-aspartate. ATP + L-Aspartate <=> ADP + 4-Phospho-L-aspartate (R00480, EC 2.7.2.4). Catalysed by aspartate kinase: P40081_21595, P40081_24655.
  4-Phospho-L-aspartate <=> L-Aspartate 4-semialdehyde. L-Aspartate 4-semialdehyde + Orthophosphate + NADP+ <=> 4-Phospho-L-aspartate + NADPH + H+ (R02291, EC 1.2.1.11). Catalysed by aspartate-semialdehyde dehydrogenase: P40081_16400.
  Ascorbate <=> L-Ascorbate 6-phosphate. Protein N(pi)-phospho-L-histidine + Ascorbate <=> Protein histidine + L-Ascorbate 6-phosphate (R07671, EC 2.7.1.194). Catalysed by ascorbate PTS system EIIC component: P40081_04560.
  L-Xylulose 5-phosphate <=> L-Ribulose 5-phosphate. L-Ribulose 5-phosphate <=> L-Xylulose 5-phosphate (R03244, EC 5.1.3.22). Catalysed by L-ribulose-5-phosphate 3-epimerase: P40081_25160, P40081_36730.
  L-Ribulose 5-phosphate <=> D-Xylulose 5-phosphate (R05850, EC 5.1.3.4). Catalysed by L-ribulose-5-phosphate 4-epimerase: araD (P40081_36825).
  3-Oxopropanoate <=> Acetyl-CoA. 3-Oxopropanoate + CoA + NAD+ <=> Acetyl-CoA + CO2 + NADH + H+ (R00705, EC 1.2.1.18, 1.2.1.27). Catalysed by malonate-semialdehyde dehydrogenase (acetylating) / methylmalonate-semialdehyde dehydrogenase: P40081_35705.
  3-Oxopropanoate <=> Acetyl-CoA. 3-Oxopropanoate + CoA + NADP+ <=> Acetyl-CoA + CO2 + NADPH + H+ (R00706, EC 1.2.1.18). Catalysed by malonate-semialdehyde dehydrogenase (acetylating) / methylmalonate-semialdehyde dehydrogenase: P40081_35705.
  Nitrate <=> Nitrite. Nitrate + Hydroquinone <=> Nitrite + Quinone + H2O (R09497, EC 1.7.5.1). Catalysed by nitrate reductase / nitrite oxidoreductase, alpha subunit: narZ; nitrate reductase / nitrite oxidoreductase, beta subunit: narH; nitrate reductase gamma subunit: P40081_08780.
  Thiosulfate <=> Tetrathionate. 2 Thiosulfate + Decylubiquinone <=> Tetrathionate + Decylubiquinol (R07177, EC 1.8.5.2). Catalysed by thiosulfate dehydrogenase (quinone) large subunit: P40081_06700.
  Acetaldehyde <=> Acetate. Acetaldehyde + NAD+ + H2O <=> Acetate + NADH + H+ (R00710, EC 1.2.1.3). Catalysed by aldehyde dehydrogenase (NAD+): P40081_18440, P40081_35935.
  Acetylene <=> Ethylene. Acetylene + Reduced ferredoxin + 2 H+ + ATP + H2O <=> Ethylene + Oxidized ferredoxin + ADP + Orthophosphate (R05496, EC 1.18.6.1). Catalysed by nitrogenase molybdenum-iron protein alpha chain: P40081_30950; nitrogenase iron protein NifH: nifH (P40081_30955); nitrogenase molybdenum-iron protein beta chain: P40081_30945.
  Glycolaldehyde <=> Glycolate. Glycolaldehyde + NAD+ + H2O <=> Glycolate + NADH + H+ (R01333, EC 1.2.1.21). Catalysed by lactaldehyde dehydrogenase / glycolaldehyde dehydrogenase: P40081_18520.
  Pyruvate <=> Phosphoenolpyruvate. ATP + Pyruvate <=> ADP + Phosphoenolpyruvate (R00200, EC 2.7.1.40). Catalysed by pyruvate kinase: P40081_11380.
  Pyruvate <=> Acetyl-CoA. Pyruvate + CoA + NAD+ <=> Acetyl-CoA + CO2 + NADH + H+ (R00209, EC 1.2.1.104). Catalysed by pyruvate dehydrogenase E1 component subunit alpha: P40081_20560; pyruvate dehydrogenase E1 component subunit beta: P40081_20555; dihydrolipoyl dehydrogenase: P40081_20545, P40081_24380; pyruvate dehydrogenase E2 component (dihydrolipoyllysine-residue acetyltransferase): P40081_20550.
  Pyruvate <=> Acetyl-CoA. Acetyl-CoA + Formate <=> CoA + Pyruvate (R00212, EC 2.3.1.54). Catalysed by formate C-acetyltransferase: P40081_24785.
  (S)-3-Hydroxybutanoyl-CoA <=> Acetoacetyl-CoA. (S)-3-Hydroxybutanoyl-CoA + NADP+ <=> Acetoacetyl-CoA + NADPH + H+ (R01976, EC 1.1.1.157). Catalysed by 3-hydroxybutyryl-CoA dehydrogenase: P40081_23465.
  L-Glutamate <=> L-Glutamine. 2 L-Glutamate + NADP+ <=> L-Glutamine + 2-Oxoglutarate + NADPH + H+ (R00114, EC 1.4.1.13). Catalysed by glutamate synthase (NADPH) large chain: P40081_06030; glutamate synthase (NADPH) small chain: P40081_02110, P40081_20520.
  2-Oxoglutarate <=> Succinyl-CoA. 2-Oxoglutarate + CoA + NAD+ <=> Succinyl-CoA + CO2 + NADH + H+ (R08549, EC 1.2.1.105). Catalysed by 2-oxoglutarate dehydrogenase E1 component: P40081_02320; dihydrolipoyl dehydrogenase: P40081_20545, P40081_24380; 2-oxoglutarate dehydrogenase E2 component (dihydrolipoamide succinyltransferase): P40081_02315.
  L-Glutamyl-tRNA(Glu) <=> (S)-4-Amino-5-oxopentanoate. L-Glutamyl-tRNA(Glu) + NADPH + H+ <=> (S)-4-Amino-5-oxopentanoate + tRNA(Glu) + NADP+ (R04109, EC 1.2.1.70). Catalysed by glutamyl-tRNA reductase: P40081_30345.
  (S)-4-Amino-5-oxopentanoate <=> 5-Aminolevulinate. 5-Aminolevulinate <=> (S)-4-Amino-5-oxopentanoate (R02272, EC 5.4.3.8). Catalysed by glutamate-1-semialdehyde 2,1-aminomutase: P40081_03575, P40081_30310.
